One subsystem of Path2Models BMID000000140581, a genome-scale metabolic model of Rhodopseudomonas palustris (strain BisB18): 1 reaction and 2 genes.
The model assigns no subsystems; reactions are grouped by the KEGG pathway of their KEGG reaction, so a group may be only a fragment of its pathway. Arrows are two-way because the pipeline did not curate directions.

reaction | equation | compartment | EC | gene rule | PMID
Penicillin hydrolase | H2O + penicillin <-> penicilloic acid | intracellular | 3.5.2.6 | RPC_2728 or RPC_3398 | -

Subsystem: Penicillin and cephalosporin biosynthesis